One subsystem of output_pathwaytools_HS (PaulineGHG/aucomana), a genome-scale metabolic model of an organism or community that the file does not name: 5 reactions and 6 genes.

1. tagaturonate reductase
   NAD+ + D-altronate <-> H+ + NADH + D-tagaturonate  (cytosol)
   Genes: CP000802_1_1596

2. glucuronate isomerase
   aldehydo-D-galacturonate <-> D-tagaturonate  (cytosol)
   Genes: CP000802_1_3274

3. altronate dehydratase
   D-altronate -> H2O + 2-dehydro-3-deoxy-D-gluconate  (cytosol)
   Genes: CP000802_1_3273

4. 2-dehydro-3-deoxygluconokinase
   2-dehydro-3-deoxy-D-gluconate + ATP -> H+ + 2-dehydro-3-deoxy-D-gluconate 6-phosphate + ADP  (cytosol)
   Genes: CP000802_1_3732

5. 2-dehydro-3-deoxyphosphogluconate aldolase/4-hydroxy-2-oxoglutarate aldolase
   2-dehydro-3-deoxy-D-gluconate 6-phosphate -> pyruvate + D-glyceraldehyde 3-phosphate  (cytosol)
   Genes: (CP000802_1_1936) or (CP000802_1_3905)

Genes: CP000802_1_1596, CP000802_1_3273, CP000802_1_3732, CP000802_1_3274, CP000802_1_1936, CP000802_1_3905

Subsystem: D-galacturonate degradation I